One subsystem of Path2Models BMID000000141590, a genome-scale metabolic model of Bacillus anthracis str. 'Ames Ancestor': 26 reactions and 41 genes.
The model assigns no subsystems; reactions are grouped by the KEGG pathway of their KEGG reaction, so a group may be only a fragment of its pathway. Arrows are two-way because the pipeline did not curate directions.

reaction | equation | compartment | EC | gene rule | PMID
L-2,4-diaminobutyrate:2-oxoglutarate 4-aminotransferase | 2-oxoglutarate + L-2,4-diazaniumylbutyrate ⇌ L-aspartate 4-semialdehyde + L-glutamate | intracellular | 2.6.1.-, 2.6.1.76 | ectB [GBAA_3312] | -
L-Aspartate-4-semialdehyde:NADP+ oxidoreductase (phosphorylating) | H(+) + 4-phosphonato-L-aspartic acid(2-) + NADPH ⇌ L-aspartate 4-semialdehyde + NADP(+) + phosphate | intracellular | 1.2.1.11 | GBAA_RS12080 [GBAA_2436] or asd [GBAA_3937] | -
L-Homoserine:NAD+ oxidoreductase | H(+) + NADH(2-) + L-aspartate 4-semialdehyde ⇌ L-homoserine zwitterion + NAD(+) | intracellular | 1.1.1.3 | GBAA_RS09825 [GBAA_1968] or GBAA_RS12895 [GBAA_2608] or GBAA_RS27535 [GBAA_5654] | -
ATP:L-homoserine O-phosphotransferase | H(+) + O-phosphonato-L-homoserine(2-) + ADP ⇌ ATP + L-homoserine zwitterion | intracellular | 2.7.1.39 | thrB [GBAA_1970] | -
L-homoserine:NADP+ oxidoreductase | H(+) + L-aspartate 4-semialdehyde + NADPH ⇌ L-homoserine zwitterion + NADP(+) | intracellular | 1.1.1.3 | GBAA_RS09825 [GBAA_1968] or GBAA_RS12895 [GBAA_2608] or GBAA_RS27535 [GBAA_5654] | -
3-Phospho-D-glycerate:NAD+ 2-oxidoreductase | H(+) + NADH(2-) + 3-phospho-hydroxypyruvate ⇌ 3-phospho-D-glycerate + NAD(+) | intracellular | 1.1.1.95 | GBAA_RS16185 [GBAA_3320] | -
2-Phospho-D-glycerate 2,3-phosphomutase | 3-phospho-D-glycerate ⇌ 2-phospho-D-glycerate | intracellular | 5.4.2.1, 5.4.2.4 | GBAA_RS08785 [GBAA_1745] or GBAA_RS10200 [GBAA_2044] or GBAA_RS10355 [GBAA_2076] or gpmA [GBAA_2488] or GBAA_RS17255 [GBAA_3545] or GBAA_RS18825 [GBAA_3876] or GBAA_RS25400 [GBAA_5203] or gpmI [GBAA_5365] | -
ATP:(R)-glycerate 3-phosphotransferase | H(+) + 3-phospho-D-glycerate + ADP ⇌ D-glycerate + ATP | intracellular | 2.7.1.31 | GBAA_RS10985 [GBAA_2210] | -
dihydrolipoylprotein:NAD+ oxidoreductase | H(+) + NADH(2-) + lipoylprotein ⇌ dihydrolipoylprotein + NAD(+) | intracellular | 1.8.1.4 | lpdA [GBAA_2773] or lpdA [GBAA_4181] or lpdA [GBAA_4385] | -
S-aminomethyldihydrolipoylprotein:(6S)-tetrahydrofolate aminomethyltransferase (ammonia-forming) | NH4(+) + dihydrolipoylprotein + (6R)-5,10-methylenetetrahydrofolate ⇌ (6S)-5,6,7,8-tetrahydrofolate + S(8)-aminomethyldihydrolipoylprotein | intracellular | 2.1.2.10 | gcvT [GBAA_4449] or glyA [GBAA_5558] | -
glycine:lipoylprotein oxidoreductase (decarboxylating and acceptor-aminomethylating) | CO(2) + S(8)-aminomethyldihydrolipoylprotein ⇌ glycine + lipoylprotein | intracellular | 1.4.4.2 | gcvPB [GBAA_4447] or gcvPA [GBAA_4448] | -
sarcosine:oxygen oxidoreductase (demethylating) | H2O + sarcosine + dioxygen ⇌ hydrogen peroxide + glycine + formaldehyde | intracellular | 1.5.3.1 | GBAA_RS13985 [GBAA_2835] | -
sarcosine:electron-transfer flavoprotein oxidoreductase (demethylating) | H2O + Electron-transferring flavoprotein + sarcosine ⇌ a reduced electron-transfer flavoprotein + glycine + formaldehyde | intracellular | 1.5.8.3 | GBAA_RS13985 [GBAA_2835] | -
5,10-Methylenetetrahydrofolate:glycine hydroxymethyltransferase | (6R)-5,10-methylenetetrahydrofolate + H2O + glycine ⇌ L-serine + (6S)-5,6,7,8-tetrahydrofolate | intracellular | 2.1.2.1 | glyA [GBAA_5558] or gcvT [GBAA_4449] | -
L-serine ammonia-lyase | NH4(+) + pyruvate ⇌ L-serine | intracellular | 4.2.1.13, 4.3.1.15, 4.3.1.17, 4.3.1.19 | sdaAA [GBAA_3307] or sdaAB [GBAA_3308] or sdaAA [GBAA_4360] or sdaAB [GBAA_4361] or ilvA [GBAA_1854] or tdcB [GBAA_2469] | -
CDP-diacylglycerol:L-serine 3-phosphatidyltransferase | H(+) + CMP + 3-sn-phosphatidyl-L-serine ⇌ a CDP-diacylglycerol + L-serine | intracellular | 2.7.8.8 | pssA [GBAA_0959] or pssA [GBAA_1435] | -
L-serine hydro-lyase [adding 1-C-(indol-3-yl)glycerol 3-phosphate; L-tryptophan and glyceraldehyde-3-phosphate-forming] | H2O + D-glyceraldehyde 3-phosphate + L-tryptophan zwitterion ⇌ L-serine + (1S,2R)-1-C-(indol-3-yl)glycerol 3-phosphate(2-) | intracellular | 4.2.1.20 | trpB [GBAA_1253] or trpA [GBAA_1254] | -
L-Serine:glyoxylate aminotransferase | L-serine + glyoxylate ⇌ glycine + 3-hydroxypyruvate | intracellular | 2.6.1.45 | glyA [GBAA_5558] | -
Acetyl-CoA:glycine C-acetyltransferase | H(+) + CoA + L-2-amino-3-oxobutanoate ⇌ acetyl-CoA(4-) + glycine | intracellular | 2.3.1.29, 2.3.1.37 | GBAA_RS03385 [GBAA_0620] | -
3-Phosphoserine:2-oxoglutarate aminotransferase | 2-oxoglutarate + O-phospho-L-serine ⇌ 3-phospho-hydroxypyruvate + L-glutamate | intracellular | 2.6.1.52 | serC [GBAA_3321] | -
ATP:L-aspartate 4-phosphotransferase | ATP + L-aspartate(1-) ⇌ 4-phosphonato-L-aspartic acid(2-) + ADP | intracellular | 2.7.2.4 | GBAA_RS09085 [GBAA_1811] or dapG [GBAA_3936] | -
L-threonine ammonia-lyase (2-oxobutanoate-forming) | NH4(+) + 2-oxobutanoate ⇌ L-threonine zwitterion | intracellular | 4.3.1.19 | ilvA [GBAA_1854] or tdcB [GBAA_2469] | -
O-phospho-L-homoserine phosphate-lyase (adding water;L-threonine-forming) | O-phosphonato-L-homoserine(2-) + H2O ⇌ L-threonine zwitterion + phosphate | intracellular | 4.2.3.1, 4.2.99.2 | thrC [GBAA_1969] | -
D-serine ammonia-lyase | NH4(+) + pyruvate ⇌ D-serine zwitterion | intracellular | 4.3.1.18 | dsdA [GBAA_1784] | -
aminoacetone:oxygen oxidoreductase(deaminating) | NH4(+) + hydrogen peroxide + methylglyoxal ⇌ ammonioacetone + H2O + dioxygen | intracellular | 1.4.3.21, 1.4.3.4 | GBAA_RS09615 [GBAA_1924] or GBAA_RS10075 [GBAA_2018] | -
Trimethylaminoacetate:L-homosysteine S-methyltransferase | homocysteine zwitterion + betaine ⇌ N,N-dimethylglycine zwitterion + L-methionine zwitterion | intracellular | 2.1.1.5 | metE [GBAA_4218] or metH [GBAA_4478] or GBAA_RS21770 [GBAA_4479] | -

Subsystem: Glycine, serine and threonine metabolism